# Monobactam biosynthesis - Xylella fastidiosa MUL0034
KEGG pathway xfl00261
Organism: Xylella fastidiosa MUL0034 (Prokaryotes > Bacteria > other Gammaproteobacteria > Xylella)
The steps and any description are KEGG's general ones. This genome's genes are matched to them by orthology.
Only part of this genome's gene assignments is listed here.
Class: Metabolism > Biosynthesis of other secondary metabolites

Monobactams are beta-lactam antibiotics containing a monocyclic beta-lactam nucleus, which is structurally different from penicillin and cephalosporin core structures with another fused ring. This diagram shows biosynthesis of nocardicin A, a naturally occurring monobactam, via the pentapeptide formed by condensation of L-4-hydroxyphenylglycine (L-pHPG), L-arginine and L-serine. Other naturally occurring monobactams are also shown but the biosynthetic pathway is not yet fully characterized. Sulfazecin and other 3-aminomonobactamic acid derivatives are derived from serine or threonine, and tabtoxinine-beta-lactam is a phytotoxin. Aztreonam, a synthetic monobactam originally isolated as SQ 26,180 from Chromobacterium violaceum, is the first clinically used monobactam.

## Reactions
  L-Aspartate => 4-Phospho-L-aspartate. ATP + L-Aspartate <=> ADP + 4-Phospho-L-aspartate (R00480, EC 2.7.2.4). Catalysed by bifunctional aspartokinase / homoserine dehydrogenase 1: P303_06040; bifunctional diaminopimelate decarboxylase / aspartate kinase: P303_01510.
  Sulfate => Adenylyl sulfate. ATP + Sulfate <=> Diphosphate + Adenylyl sulfate (R00529, EC 2.7.7.4). Catalysed by bifunctional enzyme CysN/CysC: P303_03520; sulfate adenylyltransferase subunit 2: P303_03515.
  Pyruvate + L-Aspartate 4-semialdehyde => (2S,4S)-4-Hydroxy-2,3,4,5-tetrahydrodipicolinate. L-Aspartate 4-semialdehyde + Pyruvate <=> (2S,4S)-4-Hydroxy-2,3,4,5-tetrahydrodipicolinate + H2O (R10147, EC 4.3.3.7). Catalysed by 4-hydroxy-tetrahydrodipicolinate synthase: P303_10005.
  (2S,4S)-4-Hydroxy-2,3,4,5-tetrahydrodipicolinate => 2,3,4,5-Tetrahydrodipicolinate. 2,3,4,5-Tetrahydrodipicolinate + NAD+ + H2O <=> (2S,4S)-4-Hydroxy-2,3,4,5-tetrahydrodipicolinate + NADH + H+ (R04198, EC 1.17.1.8). Catalysed by 4-hydroxy-tetrahydrodipicolinate reductase: P303_01455.
  (2S,4S)-4-Hydroxy-2,3,4,5-tetrahydrodipicolinate => 2,3,4,5-Tetrahydrodipicolinate. 2,3,4,5-Tetrahydrodipicolinate + NADP+ + H2O <=> (2S,4S)-4-Hydroxy-2,3,4,5-tetrahydrodipicolinate + NADPH + H+ (R04199, EC 1.17.1.8). Catalysed by 4-hydroxy-tetrahydrodipicolinate reductase: P303_01455.

## Other genes on the map
  P303_02630: semialdehyde dehydrogenase [K00133; EC 1.2.1.11]
